Valine, leucine, and isoleucine metabolism in Salmonella enterica subsp enterica serovar Heidelberg str CFSAN00322
Subsystem of AGORA2 Salmonella enterica subsp enterica serovar Heidelberg str CFSAN00322, a genome-scale metabolic model of Salmonella enterica subsp enterica serovar Heidelberg str CFSAN00322, version 2.01. It holds 31 reactions and 33 genes.

1. acyl-CoA dehydrogenase (Isobutiryl-CoA) (ACOADH2), EC 1.3.8.1
   2 isobutyryl-CoA(4-) + O2 → 2 2-Methylprop-2-enoyl-CoA + 2 H2O  (cytosol)
   Genes: CFSAN00322_RS44675
   MetaNetX MNXR428

2. 2-Methylpropanoyl-coa[c]:(acceptor) 2,3-oxidoreductase (IBCOAMPO), EC 1.3.8.1, 1.3.8.7, 1.3.99.12
   FAD + isobutyryl-CoA(4-) ⇌ 2-Methylprop-2-enoyl-CoA + FADH2  (cytosol)
   Genes: CFSAN00322_RS27620
   MetaNetX MNXR81485

3. dihydroxy-acid dehydratase (2,3-dihydroxy-3-methylbutanoate) (DHAD1), EC 4.2.1.9
   (R)-2,3-Dihydroxy-3-methylbutanoate → 3-methyl-2-oxobutanoate + H2O  (cytosol)
   Genes: 1182164.3.3477.peg or 1182164.3.75.peg
   MetaNetX MNXR68691

4. 3-methyl-2-oxobutanoate synthase (3MOBS), EC 2.3.3.13, 4.1.3.12
   3-Carboxy-3-hydroxy-4-methylpentanoate + CoA + H+ ⇌ 3-methyl-2-oxobutanoate + Acetyl-CoA + H2O  (cytosol)
   Genes: 1182164.3.2841.peg
   MetaNetX MNXR3135

5. Valine Transaminase (VALTA), EC 2.6.1.42, 2.6.1.6
   2-Oxoglutarate + L-valine ⇌ 3-methyl-2-oxobutanoate + L-glutamate  (cytosol)
   Genes: 1182164.3.76_18.peg
   KEGG R01214; MetaNetX MNXR96230

6. Valine-pyruvate aminotransferase, reversible (VPAMTr), EC 2.6.1.66
   Pyruvate + L-valine ⇌ 3-methyl-2-oxobutanoate + L-alanine  (cytosol)
   Genes: 1182164.3.2800.peg
   MetaNetX MNXR5342

7. Isoleucine Transaminase (ILETA), EC 2.6.1.42
   2-Oxoglutarate + L-isoleucine ⇌ 3-methyl-2-oxopentanoate + L-glutamate  (cytosol)
   Genes: 1182164.3.76_18.peg
   Rhea 24804; KEGG R02199; MetaNetX MNXR96228

8. 2-oxoisovalerate dehydrogenase (acylating; 3-methyl-2-oxopentanoate) (OIVD3), EC 1.2.1.25
   3-methyl-2-oxopentanoate + CoA + NAD+ → 2-methylbutanoyl-CoA(4-) + CO2 + NADH  (cytosol)
   MetaNetX MNXR79602

9. (S)-2-methylbutanoyl-coa[c]:acceptor 2,3-oxidoreductase (2MECOAOX), EC 1.3.8.1, 1.3.8.7, 1.3.99.12
   2-methylbutanoyl-CoA(4-) + FAD ⇌ 2-methylcrotonoyl-CoA(4-) + FADH2  (cytosol)
   Genes: CFSAN00322_RS27620
   MetaNetX MNXR81481

10. (S)-2-methylbutanoyl-CoA:oxygen 2,3-oxidoreductase (ACOAD20), EC 1.3.8.1
   2 2-methylbutanoyl-CoA(4-) + O2 → 2 2-methylcrotonoyl-CoA(4-) + 2 H2O  (cytosol)
   Genes: CFSAN00322_RS44675
   MetaNetX MNXR79601

11. Leucine Transaminase (LEUTA), EC 2.6.1.42, 2.6.1.6, 2.6.1.67
   2-Oxoglutarate + L-leucine ⇌ 4-methyl-2-oxopentanoate + L-glutamate  (cytosol)
   Genes: 1182164.3.76_18.peg
   Rhea 18324; KEGG R01090; MetaNetX MNXR96229

12. 2-oxoisovalerate dehydrogenase (acylating; 4-methyl-2-oxopentaoate) (OIVD1r), EC 1.2.1.25
   4-methyl-2-oxopentanoate + CoA + NAD+ ⇌ CO2 + Isovaleryl-CoA + NADH  (cytosol)
   MetaNetX MNXR3955

13. 3 hydroxyisobutyrate dehydrogenase (HIBD), EC 1.1.1.31
   3-hydroxy-2-methylpropanoate + NAD+ → 2-methyl-3-oxopropanoate + H+ + NADH  (cytosol)
   Genes: CFSAN00322_RS24435 or CFSAN00322_RS25170
   MetaNetX MNXR2960

14. (2R,3S)-3-methylmalate:NAD+ oxidoreductase (IPMD2)
   D-erythro-3-Methylmalate + NAD+ → 2-Oxobutanoate + CO2 + NADH  (cytosol)
   Genes: 1182164.3.2840.peg

15. (S)-2-Aceto-2-hydroxybutanoate pyruvate-lyase (carboxylating) (ACHBPL), EC 2.2.1.6
   2-Oxobutanoate + Hydroxy ethyl Thiamin diphosphate ⇌ (S)-2-Aceto-2-hydroxybutanoate + Thiamine diphosphate  (cytosol)
   Genes: 1182164.3.1283_7.peg or 1182164.3.1284_6.peg or 1182164.3.2843_6.peg or 1182164.3.2844_7.peg or 1182164.3.77_7.peg or 1182164.3.78_6.peg
   MetaNetX MNXR79679

16. (S)-2-Aceto-2-hydroxybutanoate isomerase (2AHBUTI), EC 1.1.1.86, 5.4.99.3
   (S)-2-Aceto-2-hydroxybutanoate ⇌ (R)-3-Hydroxy-3-methyl-2-oxopentanoate  (cytosol)
   Genes: CFSAN00322_RS24775
   MetaNetX MNXR76597

17. (R)-2,3-Dihydroxy-3-methylpentanoate:NADP+ oxidoreductase (23DHMPO), EC 1.1.1.86
   (R)-2,3-Dihydroxy-3-methylpentanoate + NADP+ ⇌ (R)-3-Hydroxy-3-methyl-2-oxopentanoate + H+ + NADPH  (cytosol)
   Genes: CFSAN00322_RS24775
   MetaNetX MNXR83171

18. ketol-acid reductoisomerase (2-Acetolactate) (KARA2), EC 1.1.1.86
   (S)-2-Aceto-2-hydroxybutanoate + H+ + NADPH ⇌ (R)-2,3-Dihydroxy-3-methylpentanoate + NADP+  (cytosol)
   Genes: 1182164.3.70.peg

19. Dihydroxy-acid dehydratase (2,3-dihydroxy-3-methylpentanoate) (DHAD2), EC 4.2.1.9
   (R)-2,3-Dihydroxy-3-methylpentanoate → 3-methyl-2-oxopentanoate + H2O  (cytosol)
   Genes: 1182164.3.3477.peg or 1182164.3.75.peg
   MetaNetX MNXR79704

20. pyruvatethiamin diphosphate acetaldehydetransferase (ACLS_a), EC 2.2.1.6
   H+ + Pyruvate + Thiamine diphosphate → CO2 + Hydroxy ethyl Thiamin diphosphate  (cytosol)
   Genes: CFSAN00322_RS34355 or ((CFSAN00322_RS24815 or CFSAN00322_RS30445 or CFSAN00322_RS37680) and (CFSAN00322_RS37685 or CFSAN00322_RS30440 or CFSAN00322_RS24810)) or CFSAN00322_RS37865
   MetaNetX MNXR73600

21. 2-Acetolactate pyruvate-lyase (carboxylating) (ACLS_b), EC 2.2.1.6
   (S)-2-Acetolactate + Thiamine diphosphate ⇌ Hydroxy ethyl Thiamin diphosphate + Pyruvate  (cytosol)
   Genes: 1182164.3.1283_7.peg or 1182164.3.1284_6.peg or 1182164.3.2843_6.peg or 1182164.3.2844_7.peg or 1182164.3.77_7.peg or 1182164.3.78_6.peg
   MetaNetX MNXR70454

22. Lipoamide synthase (LPAMS), EC 1.2.4.1
   S-Acetyldihydrolipoamide + Thiamine diphosphate → Hydroxy ethyl Thiamin diphosphate + lipoamide  (cytosol)
   Genes: CFSAN00322_RS37865
   MetaNetX MNXR79609

23. 3-isopropylmalate dehydrogenase (EC 1.1.1.85) (IPMDr)
   3-Carboxy-2-hydroxy-4-methylpentanoate + NAD+ ⇌ 3-Carboxy-4-methyl-2-oxopentanoate + H+ + NADH  (cytosol)
   Genes: 1182164.3.2840.peg
   MetaNetX MNXR3132

24. 2-Oxo-4-methyl-3-carboxypentanoate decarboxylation (OMCDC), EC 1.1.1.85
   3-Carboxy-4-methyl-2-oxopentanoate + H+ → 4-methyl-2-oxopentanoate + CO2  (cytosol)
   MetaNetX MNXR3962

25. 3-isopropylmalate dehydratase (IPPMIa), EC 4.2.1.33
   3-Carboxy-2-hydroxy-4-methylpentanoate ⇌ 2-Isopropylmaleate + H2O  (cytosol)
   Genes: 1182164.3.2838_16.peg or 1182164.3.2839_15.peg or 1182164.3.4293_16.peg or 1182164.3.4294_15.peg
   MetaNetX MNXR3134

26. 2-isopropylmalate hydratase (IPPMIb), EC 4.2.1.33
   2-Isopropylmaleate + H2O ⇌ 3-Carboxy-3-hydroxy-4-methylpentanoate  (cytosol)
   Genes: 1182164.3.2838_16.peg or 1182164.3.2839_15.peg or 1182164.3.4293_16.peg or 1182164.3.4294_15.peg
   MetaNetX MNXR3133

27. ketol-acid reductoisomerase (2,3-dihydroxy-3-methylbutanoate) (KARA1), EC 1.1.1.86
   (R)-2,3-Dihydroxy-3-methylbutanoate + NADP+ ⇌ (S)-2-Acetolactate + H+ + NADPH  (cytosol)
   Genes: 1182164.3.70.peg
   MetaNetX MNXR69294

28. (S)-2-Acetolactate isomerase (ALACI), EC 5.4.99.3, 1.1.1.86
   (S)-2-Acetolactate ⇌ 2-Oxo-3-hydroxyisovalerate  (cytosol)
   Genes: 1182164.3.70.peg
   MetaNetX MNXR74397

29. ketol-acid reductoisomerase (2,3-dihydroxy-3-methylbutanoate) (KARA3), EC 1.1.1.86
   (R)-2,3-Dihydroxy-3-methylbutanoate + NADP+ ⇌ 2-Oxo-3-hydroxyisovalerate + H+ + NADPH  (cytosol)
   Genes: 1182164.3.70.peg
   MetaNetX MNXR74267

30. 2-Methylacetyl-CoA thiolase (MACCOAT), EC 2.3.1.16
   2-methylacetoacetyl-CoA(4-) + CoA → Acetyl-CoA + Propanoyl-CoA  (cytosol)
   Genes: CFSAN00322_RS25175 or CFSAN00322_RS24440
   MetaNetX MNXR342

31. methylmalonate-semialdehyde dehydrogenase (propanol) (MMSAD2), EC 1.2.1.27
   CoA + NAD+ + Propanal → H+ + NADH + Propanoyl-CoA  (cytosol)
   Genes: CFSAN00322_RS26220
   MetaNetX MNXR3606